KBase model GCF_001854245.1: Valine, leucine and isoleucine biosynthesis
Organism: Desulfococcus multivorans
8 reactions and 6 genes.
The model file names no subsystems; reactions are grouped by the subsystem or pathway that their identifiers have in BiGG, VMH, KEGG or MetaCyc, so a group may be only a fragment of its pathway.

1. acetyl-CoA:3-methyl-2-oxobutanoate C-acetyltransferase (thioester-hydrolysing, carboxymethyl-forming), EC 2.3.3.13, 4.1.3.12
   H2O + Acetyl-CoA + 3-Methyl-2-oxobutanoate -> CoA + H+ + 2-Isopropylmalate  (cytosol)
   Genes: dmul_RS11535
   KEGG R01213

2. 2-Isopropylmalate hydro-lyase, EC 4.2.1.33
   2-Isopropylmalate <-> H2O + 2-Isopropylmaleate  (cytosol)
   Genes: dmul_RS16750 or dmul_RS16755 or (dmul_RS16755 and dmul_RS16750)
   KEGG R03968

3. 3-Isopropylmalate hydro-lyase, EC 4.2.1.33
   3-Isopropylmalate <-> H2O + 2-Isopropylmaleate  (cytosol)
   Genes: dmul_RS16750 or dmul_RS16755 or (dmul_RS16755 and dmul_RS16750)
   KEGG R04001

4. (S)-2-Aceto-2-hydroxybutanoate:NADP+ oxidoreductase (isomerizing), EC 1.1.1.86, 5.4.99.3
   2-Aceto-2-hydroxybutanoate <-> (R)-3-Hydroxy-3-methyl-2-oxopentanoate  (cytosol)
   Genes: dmul_RS11525
   KEGG R05069

5. (R)-2,3-Dihydroxy-3-methylpentanoate:NADP+ oxidoreductase (isomerizing), EC 1.1.1.86
   NADP + 2,3-Dihydroxy-3-methylvalerate <-> NADPH + H+ + (R)-3-Hydroxy-3-methyl-2-oxopentanoate  (cytosol)
   Genes: dmul_RS11525
   KEGG R05068

6. 3-Isopropylmalate:NAD+ oxidoreductase, EC 1.1.1.85
   NAD + 3-Isopropylmalate <-> NADH + H+ + 2-isopropyl-3-oxosuccinate  (cytosol)
   Genes: dmul_RS17545
   KEGG R04426

7. (R)-2,3-Dihydroxy-3-methylpentanoate hydro-lyase, EC 4.2.1.9
   2,3-Dihydroxy-3-methylvalerate -> H2O + 3MOP  (cytosol)
   Genes: dmul_RS11510
   KEGG R05070

8. (R)-2,3-Dihydroxy-3-methylbutanoate:NADP+ oxidoreductase (isomerizing), EC 1.1.1.86
   NADP + 2,3-Dihydroxy-isovalerate <-> NADPH + H+ + 2-Oxo-3-hydroxyisovalerate  (cytosol)
   Genes: dmul_RS11525
   KEGG R04440